One subsystem of iAZ900 (updated from PMID: 21190580 with breaking some cycles) (auz107/DS_Lab), a genome-scale metabolic model of Saccharomyces cerevisiae S288C: 13 reactions and 11 genes.

1. alpha D glucoside glucohydrase, EC 3.2.1.20, 3.2.1.22
   D Gal alpha 1 6D Glucose + H2O → D Galactose + D Glucose  (cytosol)
   Genes: IMA4

2. Epimelibiose galactohydrolase, EC 3.2.1.22
   Epimelibiose + H2O ⇌ D Galactose + D Mannose  (cytosol)
   Genes: YBR184W

3. 1 alpha D Galactosyl myo inositol galactohydrolase, EC 3.2.1.22
   1 alpha D Galactosyl myo inositol + H2O ⇌ D Galactose + myo Inositol  (cytosol)
   Genes: YBR184W

4. galactokinase, EC 2.7.1.6
   ATP + D Galactose → ADP + alpha D Galactose 1 phosphate + H  (cytosol)
   Genes: GAL1

5. galactose 1 phosphate uridylyltransferase, EC 2.7.7.10
   alpha D Galactose 1 phosphate + H + UTP ⇌ Diphosphate + UDPgalactose  (cytosol)
   Genes: GAL7

6. UDPglucose 4 epimerase, EC 5.1.3.2
   UDPglucose ⇌ UDPgalactose  (cytosol)
   Genes: GAL10

7. UDPglucose hexose 1 phosphate uridylyltransferase, EC 2.7.7.12
   alpha D Galactose 1 phosphate + UDPglucose ⇌ D Glucose 1 phosphate + UDPgalactose  (cytosol)
   Genes: GAL7

8. UTP glucose 1 phosphate uridylyltransferase, EC 2.7.7.9
   D Glucose 1 phosphate + H + UTP ⇌ Diphosphate + UDPglucose  (cytosol)
   Genes: UGP1

9. Galactosylglycerol galactohydrolase, EC 3.2.1.22
   Galactosylglycerol + H2O ⇌ D Galactose + Glycerol  (cytosol)
   Genes: YBR184W

10. Melibiitol galactohydrolase, EC 3.2.1.22
   H2O + melibiitol ⇌ D Galactose + D Sorbitol  (cytosol)
   Genes: YBR184W

11. a galactosidase melibiose, EC 3.2.1.22
   H2O + Melibiose → D Galactose + D Glucose  (cytosol)
   Genes: YBR184W

12. alpha glucosidase, EC 3.2.1.20
   H2O + Maltose → 2 D Glucose  (cytosol)
   Genes: MAL32 or MAL12 or IMA4 or IMA1 or IMA3 or IMA5

13. Raffinose galactohydrolase, EC 3.2.1.22
   H2O + Raffinose → D Galactose + Sucrose  (cytosol)
   Genes: YBR184W

Subsystem: Galactose metabolism